Cardiolipin Biosynthesis CL(16:1(9Z)/20:5(5Z,8Z,11Z,14Z,17Z)/14:0/20:3(11Z,14Z,17Z)) (SMP0285481)

Organism: Mus musculus
Category: Metabolite Pathway / Metabolic

Summary:
Cardiolipin (CL) is an important component of the inner mitochondrial membrane where it constitutes about 20% of the total lipid composition. It is essential for the optimal function of numerous enzymes that are involved in mitochondrial energy metabolism (Wikipedia). Cardiolipin biosynthesis occurs mainly in the mitochondria, but there also exists an alternative synthesis route for CDP-diacylglycerol that takes place in the endoplasmic reticulum. This second route may supplement this pathway. All membrane-localized enzymes are coloured dark green in the image. First, dihydroxyacetone phosphate (or glycerone phosphate) from glycolysis is used by the cytosolic enzyme glycerol-3-phosphate dehydrogenase [NAD(+)] to synthesize sn-glycerol 3-phosphate. Second, the mitochondrial outer membrane enzyme glycerol-3-phosphate acyltransferase esterifies an acyl-group to the sn-1 position of sn-glycerol 3-phosphate to form 1-acyl-sn-glycerol 3-phosphate (lysophosphatidic acid or LPA). Third, the enzyme 1-acyl-sn-glycerol-3-phosphate acyltransferase converts LPA into phosphatidic acid (PA or 1,2-diacyl-sn-glycerol 3-phosphate) by esterifying an acyl-group to the sn-2 position of the glycerol backbone. PA is then transferred to the inner mitochondrial membrane to continue cardiolipin synthesis. Fourth, magnesium-dependent phosphatidate cytidylyltransferase catalyzes the conversion of PA into CDP-diacylglycerol. Fifth, CDP-diacylglycerol--glycerol-3-phosphate 3-phosphatidyltransferase synthesizes phosphatidylglycerophosphate (PGP). Sixth, phosphatidylglycerophosphatase and protein-tyrosine phosphatase dephosphorylates PGP to form phosphatidylglycerol (PG). Last, cardiolipin synthase catalyzes the synthesis of cardiolipin by transferring a phosphatidyl group from a second CDP-diacylglycerol to PG. It requires a divalent metal cation cofactor.

Proteins:
Glycerol-3-phosphate dehydrogenase [NAD(+)], cytoplasmic (Gpd1, P13707); Glycerol-3-phosphate dehydrogenase [NAD(+)], cytoplasmic (Gpd1, Q5DTS5); 1-Acyl-sn-glycerol-3-phosphate acyltransferase epsilon (Agpat5, Q9D1E8); 1-acyl-sn-glycerol-3-phosphate acyltransferase epsilon (Agpat5, Q8CGN6); Phosphatidate cytidylyltransferase 2 (Cds2, Q99L43); Phosphatidate cytidylyltransferase 2 (Cds2, Q6NSU1); CDP-diacylglycerol--glycerol-3-phosphate 3-phosphatidyltransferase, mitochondrial (Pgs1, Q8BHF7); CDP-diacylglycerol--glycerol-3-phosphate 3-phosphatidyltransferase, mitochondrial (Pgs1, Q8R4R7); Phosphatidylglycerophosphatase and protein-tyrosine phosphatase 1 (Ptpmt1, Q66GT5); Phosphatidylglycerophosphatase and protein-tyrosine phosphatase 1 (Ptpmt1, Q9D622); Glycerol-3-phosphate acyltransferase; Cardiolipin synthase

Genes in the diagram:
Gpam, Crls1

Metabolites:
CDP-DG(16:1(9Z)/20:5(5Z,8Z,11Z,14Z,17Z)); Coenzyme A; Cytidine monophosphate; Cytidine triphosphate; Dihydroxyacetone phosphate; Eicosapentaenoyl-CoA; Glycerol 3-phosphate; Hydrogen Ion; LysoPA(16:1(9Z)/0:0); NAD; NADH; PA(16:1(9Z)/20:5(5Z,8Z,11Z,14Z,17Z)); PG(16:0/16:0); PGP(16:1(9Z)/20:5(5Z,8Z,11Z,14Z,17Z)); Phosphate; Pyrophosphate; Water

Reactions among these elements:
1. Dihydroxyacetone phosphate + NADH => Glycerol 3-phosphate + NAD; enzyme: Glycerol-3-phosphate dehydrogenase [NAD(+)], cytoplasmic (Gpd1)
2. CDP-DG(16:1(9Z)/20:5(5Z,8Z,11Z,14Z,17Z)) + Glycerol 3-phosphate => PGP(16:1(9Z)/20:5(5Z,8Z,11Z,14Z,17Z)) + Cytidine monophosphate; enzyme: CDP-diacylglycerol--glycerol-3-phosphate 3-phosphatidyltransferase, mitochondrial
3. LysoPA(16:1(9Z)/0:0) + Eicosapentaenoyl-CoA => Coenzyme A + PA(16:1(9Z)/20:5(5Z,8Z,11Z,14Z,17Z)); enzyme: 1-Acyl-sn-glycerol-3-phosphate acyltransferase epsilon

References:
PMID 3027100, PMID 3755721, PMID 3015943, PMID 1721057, PMID 16682971, PMID 16141072